One subsystem of Path2Models BMID000000140788, a genome-scale metabolic model of Kytococcus sedentarius (strain ATCC 14392 / DSM 20547 / CCM 314 / 541): 8 reactions and 16 genes.
The model assigns no subsystems; reactions are grouped by the KEGG pathway of their KEGG reaction, so a group may be only a fragment of its pathway. Arrows are two-way because the pipeline did not curate directions.

1. L-Glutamate:ammonia ligase (ADP-forming), EC 6.3.1.2
   H(+) + L-glutamine zwitterion + ADP + phosphate <-> NH4(+) + ATP + L-glutamate  (intracellular)
   Genes: Ksed_12210 or Ksed_16410 or Ksed_00310 or MetaCyc_GI4L_1216_MONOMER or MetaCyc_GI4L_1634_MONOMER

2. L-glutamate:NAD+ oxidoreductase (deaminating), EC 1.4.1.2, 1.4.1.3, 1.4.1.4
   H2O + NAD(+) + L-glutamate <-> H(+) + NADH(2-) + NH4(+) + 2-oxoglutarate  (intracellular)
   Genes: Ksed_08770 or Ksed_04360 or Ksed_14650 or MetaCyc_GI4L_873_MONOMER

3. L-Glutamate:NADP+ oxidoreductase (deaminating), EC 1.4.1.13, 1.4.1.2, 1.4.1.3, 1.4.1.4
   H2O + NADP(+) + L-glutamate <-> H(+) + NH4(+) + 2-oxoglutarate + NADPH  (intracellular)
   Genes: Ksed_04360 or Ksed_14650 or Ksed_08770 or MetaCyc_GI4L_433_MONOMER or MetaCyc_GI4L_437_MONOMER or MetaCyc_GI4L_1257_MONOMER or MetaCyc_GI4L_1460_MONOMER

4. L-glutamate:NAD+ oxidoreductase (transaminating), EC 1.4.1.14
   H(+) + NADH(2-) + 2-oxoglutarate + L-glutamine zwitterion <-> NAD(+) + 2 L-glutamate  (intracellular)
   Genes: Ksed_04360 or Ksed_08770 or Ksed_14650 or MetaCyc_GI4L_1257_MONOMER

5. L-Glutamate:NADP+ oxidoreductase (transaminating), EC 1.4.1.13
   H(+) + 2-oxoglutarate + L-glutamine zwitterion + NADPH <-> NADP(+) + 2 L-glutamate  (intracellular)
   Genes: Ksed_04360 or Ksed_08770 or Ksed_14650 or MetaCyc_GI4L_1257_MONOMER

6. L-glutamate:ferredoxin oxidoreductase (transaminating), EC 1.4.7.1
   2 H(+) + 2 reduced ferredoxin + 2-oxoglutarate + L-glutamine zwitterion <-> 2 oxidized ferredoxin + 2 L-glutamate  (intracellular)
   Genes: MetaCyc_GI4L_1257_MONOMER

7. Carbon-dioxide:ammonia ligase (ADP-forming,carbamate-phosphorylating), EC 6.3.4.16
   3 H(+) + carbamoyl phosphate(2-) + 2 ADP + phosphate <-> CO(2) + NH4(+) + H2O + 2 ATP  (intracellular)
   Genes: MetaCyc_GI4L_1264_MONOMER

8. carbonate hydro-lyase (carbon-dioxide-forming), EC 1.6.5.4, 4.2.1.1
   H(+) + bicarbonate <-> CO(2) + H2O  (intracellular)
   Genes: Ksed_20500 or MetaCyc_GI4L_2040_MONOMER

Genes: Ksed_08770, Ksed_04360, Ksed_14650, MetaCyc_GI4L_873_MONOMER, MetaCyc_GI4L_433_MONOMER, MetaCyc_GI4L_437_MONOMER, MetaCyc_GI4L_1257_MONOMER, MetaCyc_GI4L_1460_MONOMER, Ksed_12210, Ksed_16410, Ksed_00310, MetaCyc_GI4L_1216_MONOMER, MetaCyc_GI4L_1634_MONOMER, Ksed_20500, MetaCyc_GI4L_2040_MONOMER, MetaCyc_GI4L_1264_MONOMER

Subsystem: Nitrogen metabolism